One subsystem of KEGG-2 (Salb-GEM), a genome-scale metabolic model of Streptomyces albus J1074: 3 reactions and 9 genes.

1. (S)-3-hydroxy-3-methylglutaryl-CoA acetoacetate-lyase (acetyl-CoA-forming), EC 4.1.3.4
   (S)-3-Hydroxy-3-methylglutaryl-CoA <-> Acetyl-CoA + Acetoacetate  (system)
   Genes: WP_003948168.1
   Note: Included by getKEGGModelFromOrganism (using HMMs)

2. Acetyl-CoA:acetyl-CoA C-acetyltransferase, EC 2.3.1.9
   2 Acetyl-CoA <-> CoA + Acetoacetyl-CoA  (system)
   Genes: WP_003950907.1 or WP_003950198.1 or WP_003952132.1 or WP_003950367.1 or WP_008404371.1 or WP_003948782.1
   Note: Included by getKEGGModelFromOrganism (using HMMs)

3. (R)-3-Hydroxybutanoate:NAD+ oxidoreductase, EC 1.1.1.30
   NAD+ + (R)-3-Hydroxybutanoate <-> NADH + H+ + Acetoacetate  (system)
   Genes: WP_003952293.1 or WP_003948181.1
   Note: Included by getKEGGModelFromOrganism (using HMMs)

Subsystem: Synthesis and degradation of ketone bodies